. (ModelSEED/MicrobiomeNotebooks): Riboflavin metabolism
Organism: an organism or community that the file does not name
10 reactions and 7 genes.
The model file names no subsystems; reactions are grouped by the subsystem or pathway that their identifiers have in BiGG, VMH, KEGG or MetaCyc, so a group may be only a fragment of its pathway.

1. D-ribulose 5-phosphate formate-lyase (L-3,4-dihydroxybutan-2-one 4-phosphate-forming) (rxn05040_c0), EC 4.1.99.12
   D-Ribulose5-phosphate → Formate + H+ + 3-4-dihydroxy-2-butanone4-phosphate  (cytosol)
   Genes: NCJBIN_00850 or NCJBIN_02035

2. 5-amino-6-(D-ribitylamino)uracil butanedionetransferase (rxn03080_c0), EC 2.5.1.78
   4--1-D-Ribitylamino-5-aminouracil + 3-4-dihydroxy-2-butanone4-phosphate → 2 H2O + Phosphate + H+ + 6-7-Dimethyl-8--1-D-ribityllumazine  (cytosol)
   Genes: NCJBIN_14985

3. 6,7-Dimethyl-8-(1-D-ribityl)lumazine:6,7-dimethyl-8-(1-D-ribityl)lumazine 2,3-butanediyltransferase (rxn00048_c0), EC 2.5.1.9
   H+ + 2 6-7-Dimethyl-8--1-D-ribityllumazine → Riboflavin + 4--1-D-Ribitylamino-5-aminouracil  (cytosol)
   Genes: NCJBIN_15805

4. ATP:riboflavin 5'-phosphotransferase (rxn00392_c0), EC 2.7.1.26
   ATP + Riboflavin ⇌ ADP + FMN + H+  (cytosol)
   Genes: NCJBIN_07830

5. ATP:FMN adenylyltransferase (rxn00122_c0), EC 2.7.7.2
   ATP + FMN → PPi + FAD  (cytosol)
   Genes: NCJBIN_07830

6. GTP 7,8-8,9-dihydrolase (diphosphate-forming) (rxn00300_c0), EC 3.5.4.25
   3 H2O + GTP → PPi + Formate + 3 H+ + 2,5-Diamino-6-(5'-phosphoribosylamino)-4-pyrimidineone  (cytosol)
   Genes: NCJBIN_00850

7. 2,5-Diamino-6-hydroxy-4-(5-phosphoribosylamino)-pyrimidine 2-aminohydrolase (rxn02475_c0), EC 3.5.4.26
   H2O + H+ + 2,5-Diamino-6-(5'-phosphoribosylamino)-4-pyrimidineone → NH3 + 5-Amino-6--5-phosphoribosylaminouracil  (cytosol)
   Genes: NCJBIN_05310

8. 5-amino-6-(5-phosphoribitylamino)uracil:NADP+ 1'-oxidoreductase (rxn02474_c0), EC 1.1.1.193
   NADP + 5-Amino-6--5-phosphoribitylaminouracil ⇌ NADPH + H+ + 5-Amino-6--5-phosphoribosylaminouracil  (cytosol)
   Genes: NCJBIN_05310 or NCJBIN_21730

9. 2,5-diamino-6-ribitylamino-4(3H)-pyrimidinone 5'-phosphate deaminase (rxn10506_c0), EC 3.5.4.-
   H2O + H+ + 2,5-diamino-6-ribitylamino-4(3H)-pyrimidinone 5'-phosphate → NH3 + 5-Amino-6--5-phosphoribitylaminouracil  (cytosol)
   Genes: NCJBIN_05310

10. pyrimidine phosphatase (rxn05039_c0), EC 3.1.3.-, 3.1.3.104
   H2O + 5-Amino-6--5-phosphoribitylaminouracil → Phosphate + 4--1-D-Ribitylamino-5-aminouracil  (cytosol)

Genes: NCJBIN_00850, NCJBIN_02035, NCJBIN_07830, NCJBIN_14985, NCJBIN_15805, NCJBIN_05310, NCJBIN_21730